BbigeminaBOND (maureencarey/paradigm): Methionine Metabolism
Organism: an organism or community that the file does not name
7 reactions and 5 genes.
The model file names no subsystems; reactions are grouped by the subsystem or pathway that their identifiers have in BiGG, VMH, KEGG or MetaCyc, so a group may be only a fragment of its pathway.

reaction | equation | compartment | EC | gene rule | PMID
L-methionine-R-sulfoxide reductase | L-methionine-R-sulfoxide + Reduced thioredoxin -> H2O + L-Methionine + Oxidized thioredoxin | cytosol | 1.8.4.14, 1.8.4.13, 1.8.4.11 | BBBOND_0106620-t26_1-p1 or BBBOND_0203880-t26_1-p1 | -
Methionine adenosyltransferase | ATP + H2O + L-Methionine -> S-Adenosyl-L-methionine + Phosphate + Diphosphate | cytosol | 2.5.1.6 | BBBOND_0313510-t26_1-p1 | -
Diphthine synthase | S-Adenosyl-L-methionine + 2 3 Carboxy 3 aminopropyl L histidine -> S-Adenosyl-L-homocysteine + 2 3 Carboxy 3 methylammonio propyl L histidine + H+ | cytosol | 2.1.1.98 | BBBOND_0111270-t26_1-p1 | -
Adenosylhomocysteinase | S-Adenosyl-L-homocysteine + H2O -> Adenosine + L-Homocysteine | cytosol | 3.3.1.1 | BBBOND_0207290-t26_1-p1 | -
Homocysteine S-methyltransferase | S-Adenosyl-L-methionine + L-Homocysteine -> S-Adenosyl-L-homocysteine + H+ + L-Methionine | cytosol | 2.1.1.10 | - | -
L-methionine-S-oxide reductase | L-Methionine Sulfoxide + Reduced thioredoxin -> H2O + L-Methionine + Oxidized thioredoxin | cytosol | 1.8.4.14, 1.8.4.13, 1.8.4.11 | BBBOND_0106620-t26_1-p1 or BBBOND_0203880-t26_1-p1 | -
O succinylhomoserine lyase  H2S | Hydrogen sulfide + O-Succinyl-L-homoserine -> L-Homocysteine + Succinate | cytosol | 2.5.1.-, 2.5.1.48 | - | -